Propanoate metabolism in Streptococcus pyogenes serotype M5 (strain Manfredo)
Subsystem of Path2Models BMID000000141236, a genome-scale metabolic model of Streptococcus pyogenes serotype M5 (strain Manfredo). It holds 7 reactions and 15 genes.
The model assigns no subsystems; reactions are grouped by the KEGG pathway of their KEGG reaction, so a group may be only a fragment of its pathway. Arrows are two-way because the pipeline did not curate directions.

1. Acetyl-CoA:carbon-dioxide ligase (ADP-forming), EC 6.4.1.2
   H(+) + malonyl-CoA(5-) + ADP + phosphate <=> acetyl-CoA(4-) + ATP + bicarbonate  (intracellular)
   Genes: SpyM50357 or SpyM50359 or SpyM50360 or SpyM50361

2. Acetyl-CoA:acetyl-CoA C-acetyltransferase, EC 2.3.1.16, 2.3.1.9
   CoA + acetoacetyl-CoA(4-) <=> 2 acetyl-CoA(4-)  (intracellular)
   Genes: SpyM50114 or SpyM50447 or SpyM51432

3. Acetoacetyl-CoA:acetate CoA-transferase, EC 2.8.3.8
   acetoacetate + acetyl-CoA(4-) <=> acetoacetyl-CoA(4-) + acetate  (intracellular)
   Genes: SpyM50115 or SpyM50116 or SpyM50446

4. ATP:propanoate phosphotransferase, EC 2.7.2.1, 2.7.2.15
   ATP + propionate <=> propanoyl phosphate + ADP  (intracellular)
   Genes: SpyM50092

5. propanoyl-CoA:phosphate propanoyltransferase, EC 2.3.1.8, 2.3.1.n10
   CoA + propanoyl phosphate <=> propionyl-CoA(4-) + phosphate  (intracellular)
   Genes: SpyM50938

6. propanoyl-CoA:formate C-propanoyltransferase, EC 2.3.1.54
   formate + propionyl-CoA(4-) <=> CoA + 2-oxobutanoate  (intracellular)
   Genes: SpyM50281 or SpyM51706

7. 2-Hydroxybutyrate:NAD+ oxidoreductase, EC 1.1.1.27
   H(+) + NADH(2-) + 2-oxobutanoate <=> 2-hydroxybutyrate + NAD(+)  (intracellular)
   Genes: SpyM50917

Genes: SpyM50114, SpyM50447, SpyM51432, SpyM50357, SpyM50359, SpyM50360, SpyM50361, SpyM50938, SpyM50281, SpyM51706, SpyM50092, SpyM50115, SpyM50116, SpyM50446, SpyM50917